One subsystem of Staphylococcus aureus subsp. aureus NCTC 8325 SEED model (ModelSEED/ProjectNotebooks), a genome-scale metabolic model of Staphylococcus aureus subsp. aureus NCTC 8325: 33 reactions and 12 genes.

1. (3R)-3-Hydroxybutanoyl-[acyl-carrier-protein] hydro-lyase, EC 2.3.1.85
   (R)-3-Hydroxydecanoyl-[acyl-carrier protein] <=> H2O + (2E)-Decenoyl-[acp]  (cytosol)
   Genes: peg.2207

2. Decanoyl-[acyl-carrier protein]:malonyl-CoA, EC 1.3.1.9
   NADH + H+ + (2E)-Decenoyl-[acp] => NAD + Decanoyl-ACP  (cytosol)
   Genes: peg.909

3. Decanoyl-[acyl-carrier protein]:malonyl-[acyl-carrier-protein], EC 2.3.1.41
   H+ + Decanoyl-ACP + Malonyl-acyl-carrierprotein- => CO2 + 3-oxododecanoyl-acp + ACP  (cytosol)
   Genes: peg.886 and peg.887

4. (3R)-3-Hydroxydodecanoyl-[acyl-carrier-protein]:NADP+ oxidoreductase, EC 1.1.1.100
   NADP + D-3-Hydroxydodecanoyl-[acp] <=> NADPH + H+ + 3-oxododecanoyl-acp  (cytosol)
   Genes: peg.1164

5. acetyl-CoA:[acyl-carrier-protein] S-acetyltransferase, EC 2.3.1.38
   Acetyl-CoA + ACP <=> CoA + Acetyl-ACP  (cytosol)
   Genes: peg.886 and peg.887

6. Acyl-[acyl-carrier-protein]:malonyl-[acyl-carrier-protein], EC 2.3.1.41
   H+ + Malonyl-acyl-carrierprotein- + Acetyl-ACP => CO2 + Acetoacetyl-ACP + ACP  (cytosol)
   Genes: peg.886 and peg.887

7. (3R)-3-Hydroxybutanoyl-[acyl-carrier protein]:NADP+ oxidoreductase, EC 1.1.1.100
   NADP + (R)-3-Hydroxybutanoyl-[acyl-carrier protein] <=> NADPH + H+ + Acetoacetyl-ACP  (cytosol)
   Genes: peg.1164

8. CoA:apo-[acyl-carrier-protein] pantetheinephosphotransferase, EC 2.7.8.7
   CoA + apo-ACP <=> Adenosine 3-5-bisphosphate + ACP  (cytosol)
   Genes: peg.2177

9. malonyl-ACP:[acyl-carrier-protein] transferase, EC 2.3.1.0
   Malonyl-CoA + ACP <=> CoA + Malonyl-acyl-carrierprotein-  (cytosol)
   Genes: peg.1147

10. butyryl-[acyl-carrier protein]:malonyl-[acyl-carrier-protein], EC 2.3.1.41
   H+ + Butyryl-ACP + Malonyl-acyl-carrierprotein- => CO2 + 3-Oxohexanoyl-[acp] + ACP  (cytosol)
   Genes: peg.886 and peg.887

11. (3R)-3-Hydroxyhexanoyl-[acyl-carrier-protein]:NADP+ oxidoreductase, EC 1.1.1.100
   NADP + D-3-Hydroxyhexanoyl-[acp] <=> NADPH + H+ + 3-Oxohexanoyl-[acp]  (cytosol)
   Genes: peg.1164

12. Tetradecanoyl-[acyl-carrier protein]:malonyl-[acyl-carrier-protein], EC 2.3.1.41
   H+ + Myristoyl-ACP + Malonyl-acyl-carrierprotein- => CO2 + 3-oxohexadecanoyl-acp + ACP  (cytosol)
   Genes: peg.886 and peg.887

13. (3R)-3-Hydroxypalmitoyl-[acyl-carrier-protein]:NADP+ oxidoreductase, EC 1.1.1.100
   NADP + R-3-hydroxypalmitoyl-acyl-carrierprotein- <=> NADPH + H+ + 3-oxohexadecanoyl-acp  (cytosol)
   Genes: peg.1164

14. hexanoyl-[acyl-carrier protein]:malonyl-[acyl-carrier-protein], EC 2.3.1.41
   H+ + Hexanoyl-ACP + Malonyl-acyl-carrierprotein- => CO2 + 3-oxooctanoyl-acp + ACP  (cytosol)
   Genes: peg.886 and peg.887

15. (3R)-3-Hydroxyoctanoyl-[acyl-carrier-protein]:NADP+ oxidoreductase, EC 1.1.1.100
   NADP + (R)-3-Hydroxyoctanoyl-[acyl-carrier protein] <=> NADPH + H+ + 3-oxooctanoyl-acp  (cytosol)
   Genes: peg.1164

16. dodecanoyl-[acyl-carrier-protein]:malonyl-[acyl-carrier-protein], EC 2.3.1.41
   H+ + Dodecanoyl-ACP + Malonyl-acyl-carrierprotein- => CO2 + 3-oxotetradecanoyl-acp + ACP  (cytosol)
   Genes: peg.886 and peg.887

17. (3R)-3-Hydroxytetradecanoyl-[acyl-carrier-protein]:NADP+, EC 1.1.1.100
   NADP + HMA <=> NADPH + H+ + 3-oxotetradecanoyl-acp  (cytosol)
   Genes: peg.1164

18. Octanoyl-[acyl-carrier protein]:malonyl-[acyl-carrier-protein], EC 2.3.1.41
   H+ + Octanoyl-ACP + Malonyl-acyl-carrierprotein- => CO2 + 3-oxodecanoyl-acp + ACP  (cytosol)
   Genes: peg.886 and peg.887

19. (3R)-3-Hydroxydecanoyl-[acyl-carrier-protein]:NADP+ oxidoreductase, EC 1.1.1.100
   NADP + (R)-3-Hydroxydecanoyl-[acyl-carrier protein] <=> NADPH + H+ + 3-oxodecanoyl-acp  (cytosol)
   Genes: peg.1164

20. (3R)-3-Hydroxybutanoyl-[acyl-carrier-protein] hydro-lyase, EC 2.3.1.85
   D-3-Hydroxyhexanoyl-[acp] <=> H2O + (2E)-Hexenoyl-[acp]  (cytosol)
   Genes: peg.2207

21. Hexanoyl-[acyl-carrier protein]:malonyl-CoA, EC 1.3.1.9
   NADH + H+ + (2E)-Hexenoyl-[acp] => NAD + Hexanoyl-ACP  (cytosol)
   Genes: peg.909

22. (3R)-3-Hydroxypalmitoyl-[acyl-carrier-protein] hydro-lyase, EC 2.3.1.85
   HMA <=> H2O + (2E)-Tetradecenoyl-[acp]  (cytosol)
   Genes: peg.2207

23. Tetradecanoyl-[acyl-carrier protein]:malonyl-CoA, EC 1.3.1.9
   NADH + H+ + (2E)-Tetradecenoyl-[acp] => NAD + Myristoyl-ACP  (cytosol)
   Genes: peg.909

24. (3R)-3-Hydroxybutanoyl-[acyl-carrier-protein] hydro-lyase, EC 2.3.1.85
   (R)-3-Hydroxyoctanoyl-[acyl-carrier protein] <=> H2O + (2E)-Octenoyl-[acp]  (cytosol)
   Genes: peg.2207

25. Octanoyl-[acyl-carrier protein]:malonyl-CoA, EC 1.3.1.9
   NADH + H+ + (2E)-Octenoyl-[acp] => NAD + Octanoyl-ACP  (cytosol)
   Genes: peg.909

26. (3R)-3-Hydroxypalmitoyl-[acyl-carrier-protein] hydro-lyase, EC 2.3.1.85
   R-3-hydroxypalmitoyl-acyl-carrierprotein- <=> H2O + (2E)-Hexadecenoyl-[acp]  (cytosol)
   Genes: peg.2207

27. Hexadecanoyl-[acyl-carrier protein]:malonyl-CoA, EC 1.3.1.9
   NADH + H+ + (2E)-Hexadecenoyl-[acp] => NAD + hexadecanoyl-acp  (cytosol)
   Genes: peg.909

28. (3R)-3-Hydroxybutanoyl-[acyl-carrier-protein] hydro-lyase, EC 4.2.1.58
   (R)-3-Hydroxybutanoyl-[acyl-carrier protein] <=> H2O + But-2-enoyl-[acyl-carrier protein]  (cytosol)
   Genes: peg.2207

29. Butyryl-[acyl-carrier protein]:malonyl-CoA, EC 1.3.1.9
   NADH + H+ + But-2-enoyl-[acyl-carrier protein] => NAD + Butyryl-ACP  (cytosol)
   Genes: peg.909

30. (3R)-3-Hydroxybutanoyl-[acyl-carrier-protein] hydro-lyase, EC 2.3.1.85
   D-3-Hydroxydodecanoyl-[acp] <=> H2O + (2E)-Dodecenoyl-[acp]  (cytosol)
   Genes: peg.2207

31. Dodecanoyl-[acyl-carrier protein]:malonyl-CoA, EC 1.3.1.9
   NADH + H+ + (2E)-Dodecenoyl-[acp] => NAD + Dodecanoyl-ACP  (cytosol)
   Genes: peg.909

32. Acetyl-CoA:carbon-dioxide ligase (ADP-forming), EC 6.4.1.2
   Acetyl-CoA + Carboxybiotin-carboxyl-carrier protein <=> Malonyl-CoA + Holo-[carboxylase]  (cytosol)
   Genes: peg.1642 and peg.1643

33. biotin-carboxyl-carrier-protein:carbon-dioxide ligase (ADP-forming), EC 6.3.4.14
   ATP + H2CO3 + Holo-[carboxylase] <=> ADP + Phosphate + H+ + Carboxybiotin-carboxyl-carrier protein  (cytosol)
   Genes: peg.1383 and peg.1529 and peg.1530

Subsystem: Fatty Acid Biosynthesis FASII